Pathway: Biosynthesis of secondary metabolites - Devosia sp. I507 (part 2 of 2)
KEGG pathway dei01110
Organism: Devosia sp. I507 (Prokaryotes > Bacteria > Alphaproteobacteria > Devosia)
Projected from a reference pathway through KEGG orthologs, so not all of it need apply to this organism.

Further reactions:
  trans,trans-Farnesyl diphosphate <=> all-trans-Octaprenyl diphosphate. trans,trans-Farnesyl diphosphate + 5 Isopentenyl diphosphate <=> all-trans-Octaprenyl diphosphate + 5 Diphosphate (R09248, EC 2.5.1.90). Catalysed by octaprenyl-diphosphate synthase: C4375_02630.
  Acyl-carrier protein + Malonyl-CoA <=> Malonyl-[acyl-carrier protein]. Malonyl-CoA + Acyl-carrier protein <=> CoA + Malonyl-[acyl-carrier protein] (R01626, EC 2.3.1.39). Catalysed by [acyl-carrier-protein] S-malonyltransferase: fabD (C4375_00025).
  Acetyl-CoA <=> Malonyl-CoA. ATP + Acetyl-CoA + HCO3- <=> ADP + Orthophosphate + Malonyl-CoA (R00742, EC 6.4.1.2). Catalysed by acetyl-CoA carboxylase, biotin carboxylase subunit: accC (C4375_17365); acetyl-CoA carboxylase carboxyl transferase subunit alpha: C4375_09465; acetyl-CoA carboxylase carboxyl transferase subunit beta: C4375_07345; acetyl-CoA carboxylase biotin carboxyl carrier protein: accB (C4375_17370).
  Acetaldehyde <=> Acetate. Acetaldehyde + NAD+ + H2O <=> Acetate + NADH + H+ (R00710, EC 1.2.1.3). Catalysed by aldehyde dehydrogenase (NAD+): C4375_04530.
  Acetate <=> Acetyl-CoA. ATP + Acetate + CoA <=> AMP + Diphosphate + Acetyl-CoA (R00235, EC 6.2.1.1). Catalysed by acetyl-CoA synthetase: acs (C4375_15095).
  cis-beta-D-Glucosyl-2-hydroxycinnamate <=> cis-2-Hydroxycinnamate. cis-beta-D-Glucosyl-2-hydroxycinnamate + H2O <=> cis-2-Hydroxycinnamate + D-Glucose (R04998, EC 3.2.1.21). Catalysed by beta-glucosidase: C4375_18445; beta-glucosidase: C4375_03310.
  Acetaldehyde <=> Acetate. Acetaldehyde + NADP+ + H2O <=> Acetate + NADPH + H+ (R00711, EC 1.2.1.-). Catalysed by aldehyde dehydrogenase: C4375_16495.
  Malonyl-CoA <=> Dodecanoyl-[acyl-carrier protein]. Malonyl-CoA + Acetyl-CoA <=> Dodecanoyl-[acyl-carrier protein] (R11671). Catalysed by 3-oxoacyl-[acyl-carrier protein] reductase: fabG (C4375_00020), C4375_00190, C4375_01945; [acyl-carrier-protein] S-malonyltransferase: fabD.
  4-Hydroxybenzoyl-CoA <=> 4-Hydroxybenzoate. 4-Hydroxybenzoyl-CoA + H2O <=> 4-Hydroxybenzoate + CoA (R01301, EC 3.1.2.23). Catalysed by 4-hydroxybenzoyl-CoA thioesterase: C4375_05475.
  L-Aspartate <=> Oxaloacetate. L-Aspartate + 2-Oxoglutarate <=> Oxaloacetate + L-Glutamate (R00355, EC 2.6.1.1). Catalysed by aspartate aminotransferase: C4375_13750; aspartate aminotransferase: C4375_03325.
  Oxaloacetate <=> Phosphoenolpyruvate. ATP + Oxaloacetate <=> ADP + Phosphoenolpyruvate + CO2 (R00341, EC 4.1.1.49). Catalysed by phosphoenolpyruvate carboxykinase (ATP): pckA (C4375_05915).
  Phosphoenolpyruvate + Glycerone <=> Pyruvate + Glycerone phosphate (R01012, EC 2.7.1.121). Catalysed by phosphoenolpyruvate---glycerone phosphotransferase subunit DhaK: C4375_04885.
  Pyruvate <=> Phosphoenolpyruvate. ATP + Pyruvate <=> ADP + Phosphoenolpyruvate (R00200, EC 2.7.1.40). Catalysed by pyruvate kinase: pyk (C4375_10210).
  Pyruvate <=> Acetyl-CoA. Pyruvate + CoA + NAD+ <=> Acetyl-CoA + CO2 + NADH + H+ (R00209, EC 1.2.1.104). Catalysed by pyruvate dehydrogenase E1 component subunit alpha: pdhA (C4375_17700); pyruvate dehydrogenase E1 component subunit beta: C4375_17710; dihydrolipoyl dehydrogenase: C4375_12795, lpdA; pyruvate dehydrogenase E2 component (dihydrolipoyllysine-residue acetyltransferase): C4375_17715.
  4-Coumarate <=> 4-Hydroxystyrene. 4-Coumarate <=> 4-Hydroxystyrene + CO2 (R02952, EC 4.1.1.102). Catalysed by flavin prenyltransferase: C4375_00440.
  Sinapyl alcohol <=> Syringyl lignin (R03919, EC 1.11.1.21). Catalysed by catalase-peroxidase: katG (C4375_14575).
  L-Tyrosine <=> 3-(4-Hydroxyphenyl)pyruvate. L-Tyrosine + 2-Oxoglutarate <=> 3-(4-Hydroxyphenyl)pyruvate + L-Glutamate (R00734, EC 2.6.1.1, 2.6.1.9). Catalysed by aspartate aminotransferase: C4375_13750; aspartate aminotransferase: C4375_03325; histidinol-phosphate aminotransferase: C4375_09075, C4375_15060.
  Coniferyl alcohol <=> Guaiacyl lignin (R02596, EC 1.11.1.21). Catalysed by catalase-peroxidase: katG.
  4-Coumaryl alcohol <=> p-Hydroxyphenyl lignin (R04007, EC 1.11.1.21). Catalysed by catalase-peroxidase: katG.
  Dimethylallyl diphosphate <=> tRNA containing 6-isopentenyladenosine. Dimethylallyl diphosphate + tRNA adenine <=> Diphosphate + tRNA containing 6-isopentenyladenosine (R01122, EC 2.5.1.75). Catalysed by tRNA dimethylallyltransferase: C4375_14925.
  Dimethylallyl diphosphate <=> 1-Hydroxy-2-methyl-2-butenyl 4-diphosphate. Dimethylallyl diphosphate + 2 Oxidized ferredoxin + H2O <=> 1-Hydroxy-2-methyl-2-butenyl 4-diphosphate + 2 Reduced ferredoxin + 2 H+ (R08210, EC 1.17.7.4). Catalysed by 4-hydroxy-3-methylbut-2-en-1-yl diphosphate reductase: C4375_02545.
  Menaquinone <=> Menaquinol. Menaquinone + H+ + NADH <=> Menaquinol + NAD+ (R02964, EC 1.6.5.2). Catalysed by NAD(P)H dehydrogenase (quinone): C4375_06480; NAD(P)H dehydrogenase (quinone): C4375_17045.
  Phenazine-1-carboxylate <=> 1-Hydroxyphenazine. Phenazine-1-carboxylate + NADH + Oxygen + H+ <=> 1-Hydroxyphenazine + NAD+ + CO2 + H2O (R11578, EC 1.14.13.218). Catalysed by 5-methylphenazine-1-carboxylate 1-monooxygenase: C4375_06665.
  Isochorismate <=> Salicylate. Isochorismate <=> Salicylate + Pyruvate (R06602, EC 4.2.99.21). Catalysed by isochorismate pyruvate lyase: C4375_17610.
  Phylloquinol <=> Phylloquinone. Phylloquinone + NADH + H+ <=> Phylloquinol + NAD+ (R03816, EC 1.6.5.2). Catalysed by NAD(P)H dehydrogenase (quinone): C4375_06480; NAD(P)H dehydrogenase (quinone): C4375_17045.
  2-Oxoglutarate <=> Succinyl-CoA. 2-Oxoglutarate + CoA + NAD+ <=> Succinyl-CoA + CO2 + NADH + H+ (R08549, EC 1.2.1.105). Catalysed by 2-oxoglutarate dehydrogenase E1 component: sucA (C4375_12770); dihydrolipoyl dehydrogenase: C4375_12795, lpdA; 2-oxoglutarate dehydrogenase E2 component (dihydrolipoamide succinyltransferase): C4375_12775.
  L-Glutamate <=> 2-Oxoglutarate. 2 L-Glutamate + NADP+ <=> L-Glutamine + 2-Oxoglutarate + NADPH + H+ (R00114, EC 1.4.1.13). Catalysed by glutamate synthase (NADPH) large chain: C4375_09965; glutamate synthase (NADPH) small chain: gltD (C4375_09955).
  L-Glutamate <=> L-Glutamyl 5-phosphate. ATP + L-Glutamate <=> ADP + L-Glutamyl 5-phosphate (R00239, EC 2.7.2.11). Catalysed by glutamate 5-kinase: C4375_08405.
  L-Glutamate <=> N-Acetyl-L-glutamate. Acetyl-CoA + L-Glutamate <=> CoA + N-Acetyl-L-glutamate (R00259, EC 2.3.1.1). Catalysed by glutamate N-acetyltransferase / amino-acid N-acetyltransferase: C4375_09420.
  N-Acetyl-L-glutamate <=> N-Acetyl-L-glutamate 5-phosphate. ATP + N-Acetyl-L-glutamate <=> ADP + N-Acetyl-L-glutamate 5-phosphate (R02649, EC 2.7.2.8). Catalysed by acetylglutamate kinase: argB (C4375_11235).
  L-Glutamate + L-Aspartate 4-semialdehyde <=> 2-Oxoglutarate + L-2,4-Diaminobutanoate (R06977, EC 2.6.1.76). Catalysed by diaminobutyrate-2-oxoglutarate transaminase: ectB (C4375_19430).
  Uroporphyrinogen I <=> Coproporphyrinogen I. Uroporphyrinogen I <=> Coproporphyrinogen I + 4 CO2 (R04972, EC 4.1.1.37). Catalysed by uroporphyrinogen decarboxylase: C4375_07965.
  Heme <=> Heme O. Heme + H2O + trans,trans-Farnesyl diphosphate <=> Heme O + Diphosphate (R07411, EC 2.5.1.141). Catalysed by heme o synthase: C4375_02855.
  Heme O <=> Heme A. Heme O + H2O + 2 Acceptor <=> Heme A + 2 Reduced acceptor (R07412, EC 1.17.99.9). Catalysed by heme a synthase: C4375_19015.
  3-Phospho-D-glycerate <=> 3-Phospho-D-glyceroyl phosphate. ATP + 3-Phospho-D-glycerate <=> ADP + 3-Phospho-D-glyceroyl phosphate (R01512, EC 2.7.2.3). Catalysed by phosphoglycerate kinase: pgk (C4375_11305).
  3-Phospho-D-glycerate <=> 3-Phosphonooxypyruvate. 3-Phospho-D-glycerate + NAD+ <=> 3-Phosphonooxypyruvate + NADH + H+ (R01513, EC 1.1.1.95). Catalysed by D-3-phosphoglycerate dehydrogenase / 2-oxoglutarate reductase: C4375_10885.
  L-Serine <=> Pyruvate. L-Serine <=> Pyruvate + Ammonia (R00220, EC 4.3.1.17, 4.3.1.19). Catalysed by L-serine dehydratase: C4375_09790; threonine dehydratase: ilvA (C4375_11220).
  L-Serine <=> O-Phospho-L-serine. O-Phospho-L-serine + H2O <=> L-Serine + Orthophosphate (R00582, EC 3.1.3.3). Catalysed by phosphoserine phosphatase: serB (C4375_14920).
  O-Phospho-L-serine <=> 3-Phosphonooxypyruvate. O-Phospho-L-serine + 2-Oxoglutarate <=> 3-Phosphonooxypyruvate + L-Glutamate (R04173, EC 2.6.1.52). Catalysed by phosphoserine aminotransferase: C4375_10890.
  L-Cystathionine <=> L-Homocysteine. L-Cystathionine + H2O <=> L-Homocysteine + Ammonia + Pyruvate (R01286, EC 4.4.1.13). Catalysed by cysteine-S-conjugate beta-lyase: metC (C4375_18695).
  L-Homocysteine <=> L-Methionine. 5-Methyltetrahydrofolate + L-Homocysteine <=> Tetrahydrofolate + L-Methionine (R00946, EC 2.1.1.13). Catalysed by 5-methyltetrahydrofolate--homocysteine methyltransferase: C4375_17890.
  2-(2'-Methylthio)ethylmalic acid <=> 3-(2'-Methylthio)ethylmalic acid (R08620, EC 4.2.1.170). Catalysed by 3-isopropylmalate/(R)-2-methylmalate dehydratase large subunit: leuC.
  2-Oxo-5-methylthiopentanoic acid <=> Homomethionine. 2-Oxo-5-methylthiopentanoic acid + L-Amino acid <=> Homomethionine + 2-Oxo acid (R08622, EC 2.6.1.-). Catalysed by branched-chain amino acid aminotransferase: C4375_13505.
  L-Homocysteine <=> L-Methionine. 5-Methyltetrahydropteroyltri-L-glutamate + L-Homocysteine <=> Tetrahydropteroyltri-L-glutamate + L-Methionine (R04405, EC 2.1.1.14). Catalysed by 5-methyltetrahydropteroyltriglutamate--homocysteine methyltransferase: C4375_00815.
  D-Glycerate <=> 2-Phospho-D-glycerate. D-Glycerate + ATP <=> 2-Phospho-D-glycerate + ADP (R08572, EC 2.7.1.165). Catalysed by glycerate 2-kinase: C4375_06060.
  2-Phospho-D-glycerate <=> Phosphoenolpyruvate. 2-Phospho-D-glycerate <=> Phosphoenolpyruvate + H2O (R00658, EC 4.2.1.11). Catalysed by enolase 1/2/3: C4375_17935.
  2-Phospho-D-glycerate <=> 3-Phospho-D-glycerate (R01518, EC 5.4.2.11). Catalysed by 2,3-bisphosphoglycerate-dependent phosphoglycerate mutase: C4375_07845.
  Ammonia <=> L-Glutamine. L-Glutamine + H2O <=> L-Glutamate + Ammonia (R00256, EC 3.5.1.2, 6.3.5.5). Catalysed by carbamoyl-phosphate synthase large subunit: C4375_13820; carbamoyl-phosphate synthase small subunit: C4375_13970; phosphoribosylformylglycinamidine synthase subunit PurQ / glutaminase: C4375_15605.
  L-Proline <=> (S)-1-Pyrroline-5-carboxylate. L-Proline + NAD+ <=> (S)-1-Pyrroline-5-carboxylate + NADH + H+ (R01248, EC 1.5.1.2). Catalysed by pyrroline-5-carboxylate reductase: C4375_13495.
  L-Proline <=> (S)-1-Pyrroline-5-carboxylate. L-Proline + NADP+ <=> (S)-1-Pyrroline-5-carboxylate + NADPH + H+ (R01251, EC 1.5.1.2). Catalysed by pyrroline-5-carboxylate reductase: C4375_13495.
  L-Proline <=> (S)-1-Pyrroline-5-carboxylate. L-Proline + Quinone <=> (S)-1-Pyrroline-5-carboxylate + Hydroquinone (R01253, EC 1.5.5.2). Catalysed by RHH-type transcriptional regulator, proline utilization regulon repressor / proline dehydrogenase / delta 1-pyrroline-5-carboxylate dehydrogenase: C4375_01900.
  ATP + Glycerol <=> ADP + sn-Glycerol 3-phosphate (R00847, EC 2.7.1.30). Catalysed by glycerol kinase: glpK (C4375_03400).
  Links D-Glyceraldehyde and D-Glycerate. D-Glyceraldehyde + NAD+ + H2O <=> D-Glycerate + NADH + H+ (R01752, EC 1.2.1.3). Catalysed by aldehyde dehydrogenase (NAD+): C4375_04530.
  Phosphatidate <=> CDP-diacylglycerol. CTP + Phosphatidate <=> Diphosphate + CDP-diacylglycerol (R01799, EC 2.7.7.41). Catalysed by phosphatidate cytidylyltransferase: C4375_18090.
  Phosphatidate <=> 1-Acyl-sn-glycerol 3-phosphate. Phosphatidate + CoA <=> 1-Acyl-sn-glycerol 3-phosphate + Acyl-CoA (R02241, EC 2.3.1.51). Catalysed by 1-acyl-sn-glycerol-3-phosphate acyltransferase: C4375_09100.
  ADP <=> ATP. ATP + NDP <=> ADP + Nucleoside triphosphate (R00331, EC 2.7.4.6). Catalysed by nucleoside-diphosphate kinase: C4375_19515.
  L-Glutamate 5-semialdehyde <=> L-Glutamyl 5-phosphate. L-Glutamate 5-semialdehyde + Orthophosphate + NADP+ <=> L-Glutamyl 5-phosphate + NADPH + H+ (R03313, EC 1.2.1.41). Catalysed by glutamate-5-semialdehyde dehydrogenase: C4375_08400.
  N-Acetyl-L-glutamate 5-semialdehyde <=> N-Acetyl-L-glutamate 5-phosphate. N-Acetyl-L-glutamate 5-semialdehyde + Orthophosphate + NADP+ <=> N-Acetyl-L-glutamate 5-phosphate + NADPH + H+ (R03443, EC 1.2.1.38). Catalysed by N-acetyl-gamma-glutamyl-phosphate reductase: argC (C4375_09335).
  L-Ornithine <=> Putrescine. L-Ornithine <=> Putrescine + CO2 (R00670, EC 4.1.1.17). Catalysed by ornithine decarboxylase: C4375_16840.
  sn-Glycerol 3-phosphate <=> Glycerone phosphate. sn-Glycerol 3-phosphate + NAD+ <=> Glycerone phosphate + NADH + H+ (R00842, EC 1.1.1.94). Catalysed by glycerol-3-phosphate dehydrogenase (NAD(P)+): C4375_09225.
  sn-Glycerol 3-phosphate <=> Glycerone phosphate. sn-Glycerol 3-phosphate + NADP+ <=> Glycerone phosphate + NADPH + H+ (R00844, EC 1.1.1.94). Catalysed by glycerol-3-phosphate dehydrogenase (NAD(P)+): C4375_09225.
  sn-Glycerol 3-phosphate <=> Glycerone phosphate. sn-Glycerol 3-phosphate + FAD <=> Glycerone phosphate + FADH2 (R00848, EC 1.1.5.3). Catalysed by glycerol-3-phosphate dehydrogenase: C4375_03395.
  sn-Glycerol 3-phosphate <=> 1-Acyl-sn-glycerol 3-phosphate. Acyl phosphate + sn-Glycerol 3-phosphate <=> 1-Acyl-sn-glycerol 3-phosphate + Orthophosphate (R12241, EC 2.3.1.275). Catalysed by acyl phosphate:glycerol-3-phosphate acyltransferase: C4375_17510.
  D-Ribulose 5-phosphate <=> D-Xylulose 5-phosphate (R01529, EC 5.1.3.1). Catalysed by ribulose-phosphate 3-epimerase: C4375_15655.
  2-Polyprenyl-6-methoxyphenol <=> 2-Polyprenyl-6-methoxy-1,4-benzoquinone. 2-Polyprenyl-6-methoxyphenol + Oxygen <=> 2-Polyprenyl-6-methoxy-1,4-benzoquinone + H2O (R08773, EC 1.14.13.-). Catalysed by 2-octaprenyl-6-methoxyphenol hydroxylase: C4375_17170.
  2-Polyprenyl-6-methoxy-1,4-benzoquinone <=> 2-Polyprenyl-3-methyl-6-methoxy-1,4-benzoquinone. 2-Polyprenyl-6-methoxy-1,4-benzoquinone + S-Adenosyl-L-methionine <=> 2-Polyprenyl-3-methyl-6-methoxy-1,4-benzoquinone + S-Adenosyl-L-homocysteine (R08774). Catalysed by demethylmenaquinone methyltransferase / 2-methoxy-6-polyprenyl-1,4-benzoquinol methylase: C4375_06815.
  D-Fructose 1,6-bisphosphate <=> Glycerone phosphate + D-Glyceraldehyde 3-phosphate (R01068, EC 4.1.2.13). Catalysed by fructose-bisphosphate aldolase, class I: C4375_11290.
  D-Glyceraldehyde 3-phosphate <=> Glycerone phosphate (R01015, EC 5.3.1.1). Catalysed by triosephosphate isomerase (TIM): C4375_17975.
  D-Glyceraldehyde 3-phosphate <=> 3-Phospho-D-glyceroyl phosphate. D-Glyceraldehyde 3-phosphate + Orthophosphate + NAD+ <=> 3-Phospho-D-glyceroyl phosphate + NADH + H+ (R01061, EC 1.2.1.12). Catalysed by glyceraldehyde 3-phosphate dehydrogenase (phosphorylating): gap (C4375_11320).
  D-Glyceraldehyde 3-phosphate + D-Fructose 6-phosphate <=> D-Erythrose 4-phosphate + D-Xylulose 5-phosphate. D-Fructose 6-phosphate + D-Glyceraldehyde 3-phosphate <=> D-Erythrose 4-phosphate + D-Xylulose 5-phosphate (R01067, EC 2.2.1.1). Catalysed by transketolase: C4375_02385, tkt (C4375_11325).
  D-Glyceraldehyde 3-phosphate + Sedoheptulose 7-phosphate <=> D-Xylulose 5-phosphate + D-Ribose 5-phosphate. Sedoheptulose 7-phosphate + D-Glyceraldehyde 3-phosphate <=> D-Ribose 5-phosphate + D-Xylulose 5-phosphate (R01641, EC 2.2.1.1). Catalysed by transketolase: C4375_02385, tkt.
  D-Ribose 5-phosphate <=> 5-Phospho-alpha-D-ribose 1-diphosphate. ATP + D-Ribose 5-phosphate <=> AMP + 5-Phospho-alpha-D-ribose 1-diphosphate (R01049, EC 2.7.6.1). Catalysed by ribose-phosphate pyrophosphokinase: C4375_13435, C4375_17690.
  D-Ribose 5-phosphate <=> D-Ribulose 5-phosphate (R01056, EC 5.3.1.6). Catalysed by ribose 5-phosphate isomerase A: C4375_01095; ribose 5-phosphate isomerase B: C4375_14205.
  D-Glyceraldehyde 3-phosphate + Sedoheptulose 7-phosphate <=> D-Erythrose 4-phosphate + D-Fructose 6-phosphate. Sedoheptulose 7-phosphate + D-Glyceraldehyde 3-phosphate <=> D-Erythrose 4-phosphate + D-Fructose 6-phosphate (R08575, EC 2.2.1.2). Catalysed by transaldolase: fsa (C4375_03320).
  D-Fructose 6-phosphate <=> D-Fructose 1,6-bisphosphate. D-Fructose 1,6-bisphosphate + H2O <=> D-Fructose 6-phosphate + Orthophosphate (R00762, EC 3.1.3.11). Catalysed by fructose-1,6-bisphosphatase I: C4375_00970; fructose-1,6-bisphosphatase II / sedoheptulose-1,7-bisphosphatase: glpX (C4375_18930).
  2-Oxoadipate <=> Glutaryl-CoA. 2-Oxoadipate + CoA + NAD+ <=> Glutaryl-CoA + CO2 + NADH + H+ (R01933, EC 1.2.1.-). Catalysed by dihydrolipoyl dehydrogenase: C4375_12795, lpdA; 2-oxoglutarate dehydrogenase E2 component (dihydrolipoamide succinyltransferase): C4375_12775.
  Deacetylcephalosporin C <=> Cephalosporin C. Cephalosporin C + H2O <=> Deacetylcephalosporin C + Acetate (R03062, EC 3.1.1.41). Catalysed by cephalosporin-C deacetylase: C4375_12625.
  Indole <=> L-Tryptophan. L-Serine + Indole <=> L-Tryptophan + H2O (R00674, EC 4.2.1.20). Catalysed by tryptophan synthase alpha chain: C4375_07335; tryptophan synthase beta chain: trpB.
  L-Arginine <=> Urea + L-Ornithine. L-Arginine + H2O <=> L-Ornithine + Urea (R00551, EC 3.5.3.1). Catalysed by arginase: rocF (C4375_18970).
  Urea-1-carboxylate <=> CO2. Urea-1-carboxylate + H2O <=> 2 CO2 + 2 Ammonia (R00005, EC 3.5.1.54). Catalysed by allophanate hydrolase: atzF (C4375_10420).
  Prephenate <=> 3-(4-Hydroxyphenyl)pyruvate. Prephenate + NAD+ <=> 3-(4-Hydroxyphenyl)pyruvate + CO2 + NADH + H+ (R01728, EC 1.3.1.12). Catalysed by cyclohexadieny/prephenate dehydrogenase: C4375_09080.
  Isocitrate <=> Oxalosuccinate. Isocitrate + NADP+ <=> Oxalosuccinate + NADPH + H+ (R01899, EC 1.1.1.42). Catalysed by isocitrate dehydrogenase: C4375_15485.
  Oxalosuccinate <=> 2-Oxoglutarate. Oxalosuccinate <=> 2-Oxoglutarate + CO2 (R00268, EC 1.1.1.42). Catalysed by isocitrate dehydrogenase: C4375_15485.
  (S)-Malate <=> Fumarate. (S)-Malate <=> Fumarate + H2O (R01082, EC 4.2.1.2). Catalysed by fumarate hydratase, class II: fumC (C4375_09045).
  D-Glucose 1-phosphate <=> alpha-D-Glucose 6-phosphate (R00959, EC 5.4.2.2). Catalysed by phosphoglucomutase: C4375_14370.
  alpha-D-Glucose 6-phosphate <=> beta-D-Glucose 6-phosphate (R02739, EC 5.3.1.9). Catalysed by glucose-6-phosphate isomerase: C4375_17115.
  beta-D-Glucose 6-phosphate <=> D-Glucono-1,5-lactone 6-phosphate. beta-D-Glucose 6-phosphate + NADP+ <=> D-Glucono-1,5-lactone 6-phosphate + NADPH + H+ (R02736, EC 1.1.1.363, 1.1.1.49). Catalysed by glucose-6-phosphate 1-dehydrogenase: zwf (C4375_03010).
  D-Glucono-1,5-lactone 6-phosphate <=> 6-Phospho-D-gluconate. D-Glucono-1,5-lactone 6-phosphate + H2O <=> 6-Phospho-D-gluconate (R02035, EC 3.1.1.31). Catalysed by 6-phosphogluconolactonase: pgl (C4375_03005).
  6-Phospho-D-gluconate <=> D-Ribulose 5-phosphate. 6-Phospho-D-gluconate + NADP+ <=> D-Ribulose 5-phosphate + CO2 + NADPH + H+ (R01528, EC 1.1.1.44). Catalysed by 6-phosphogluconate dehydrogenase: C4375_15820.
  6-Phospho-D-gluconate <=> D-Ribulose 5-phosphate. 6-Phospho-D-gluconate + NAD+ <=> D-Ribulose 5-phosphate + CO2 + NADH + H+ (R10221, EC 1.1.1.343). Catalysed by 6-phosphogluconate dehydrogenase: C4375_15820.
  beta-D-Glucose 6-phosphate <=> D-Glucono-1,5-lactone 6-phosphate. beta-D-Glucose 6-phosphate + NAD+ <=> D-Glucono-1,5-lactone 6-phosphate + NADH + H+ (R10907, EC 1.1.1.363). Catalysed by glucose-6-phosphate 1-dehydrogenase: zwf.
  alpha-D-Glucose 6-phosphate <=> beta-D-Fructose 6-phosphate (R02740, EC 5.3.1.9). Catalysed by glucose-6-phosphate isomerase: C4375_17115.
  alpha-D-Glucose 6-phosphate <=> D-Fructose 6-phosphate (R13199, EC 5.3.1.9). Catalysed by glucose-6-phosphate isomerase: C4375_17115.
  D-Glucose 1-phosphate <=> D-Glucose 6-phosphate (R08639, EC 5.4.2.2). Catalysed by phosphoglucomutase: C4375_14370.
  D-Glucono-1,5-lactone <=> D-Gluconic acid. D-Glucono-1,5-lactone + H2O <=> D-Gluconic acid (R01519, EC 3.1.1.17). Catalysed by gluconolactonase: C4375_04240.
  D-Gluconic acid <=> 6-Phospho-D-gluconate. ATP + D-Gluconic acid <=> ADP + 6-Phospho-D-gluconate (R01737, EC 2.7.1.12). Catalysed by gluconokinase: C4375_15805.
  D-Glucose <=> D-Glucono-1,5-lactone. D-Glucose + Ubiquinone <=> D-Glucono-1,5-lactone + Ubiquinol (R06620, EC 1.1.5.2). Catalysed by quinoprotein glucose dehydrogenase: C4375_05730.
  D-Glucose 6-phosphate <=> D-Fructose 6-phosphate (R00771, EC 5.3.1.9). Catalysed by glucose-6-phosphate isomerase: C4375_17115.
  1D-myo-Inositol 3-phosphate <=> myo-Inositol. 1D-myo-Inositol 3-phosphate + H2O <=> myo-Inositol + Orthophosphate (R01187, EC 3.1.3.25). Catalysed by myo-inositol-1(or 4)-monophosphatase: C4375_01950, C4375_02915, C4375_06530, C4375_11275, C4375_12020.
  myo-Inositol <=> 2,4,6/3,5-Pentahydroxycyclohexanone. myo-Inositol + NAD+ <=> 2,4,6/3,5-Pentahydroxycyclohexanone + NADH + H+ (R01183, EC 1.1.1.18). Catalysed by myo-inositol 2-dehydrogenase / D-chiro-inositol 1-dehydrogenase: iolG (C4375_19200).
  Starch <=> D-Glucose 1-phosphate. Starch + Orthophosphate <=> Amylose + D-Glucose 1-phosphate (R02111, EC 2.4.1.1). Catalysed by glycogen phosphorylase: C4375_14350.
  Starch <=> Maltose + Dextrin. Starch <=> Dextrin + Maltose (R02112, EC 3.2.1.1). Catalysed by maltose alpha-D-glucosyltransferase / alpha-amylase: C4375_14525.
  Maltodextrin <=> Maltose. Maltodextrin + H2O <=> Maltose (R11262, EC 3.2.1.1). Catalysed by maltose alpha-D-glucosyltransferase / alpha-amylase: C4375_14525.
  L-Homoserine <=> O-Succinyl-L-homoserine. Succinyl-CoA + L-Homoserine <=> CoA + O-Succinyl-L-homoserine (R01777, EC 2.3.1.46). Catalysed by homoserine O-succinyltransferase/O-acetyltransferase: C4375_15230.
  Succinate <=> Succinyl-CoA. ATP + Succinate + CoA <=> ADP + Orthophosphate + Succinyl-CoA (R00405, EC 6.2.1.5). Catalysed by succinyl-CoA synthetase alpha subunit: C4375_12765; succinyl-CoA synthetase beta subunit: C4375_12755.
  Succinate <=> Fumarate. Quinone + Succinate <=> Hydroquinone + Fumarate (R02164, EC 1.3.5.1). Catalysed by succinate dehydrogenase flavoprotein subunit: C4375_08285; succinate dehydrogenase iron-sulfur subunit: C4375_08300; succinate dehydrogenase cytochrome b subunit: sdhC (C4375_08275); succinate dehydrogenase membrane anchor subunit: sdhD (C4375_08280).
  L-Threonine <=> Glycine. L-Threonine <=> Glycine + Acetaldehyde (R00751, EC 4.1.2.48). Catalysed by threonine aldolase: C4375_13805.
  L-Threonine <=> 2-Oxobutanoate. L-Threonine <=> 2-Oxobutanoate + Ammonia (R00996, EC 4.3.1.19). Catalysed by threonine dehydratase: ilvA.
  Fe-coproporphyrin III <=> Coproporphyrin III. Fe-coproporphyrin III + 2 H+ <=> Coproporphyrin III + Fe2+ (R11329, EC 4.99.1.9). Catalysed by protoporphyrin/coproporphyrin ferrochelatase: C4375_13595.
  Aminofructose 6-phosphate <=> Iminoerythrose 4-phosphate. Aminofructose 6-phosphate + D-Ribose 5-phosphate <=> Iminoerythrose 4-phosphate + Sedoheptulose 7-phosphate (R06590, EC 2.2.1.1). Catalysed by transketolase: C4375_02385, tkt.
  AMP <=> ADP. ATP + AMP <=> 2 ADP (R00127, EC 2.7.4.3). Catalysed by adenylate kinase: C4375_16805.
  IMP <=> 1-(5'-Phosphoribosyl)-5-formamido-4-imidazolecarboxamide. IMP + H2O <=> 1-(5'-Phosphoribosyl)-5-formamido-4-imidazolecarboxamide (R01127, EC 3.5.4.10). Catalysed by phosphoribosylaminoimidazolecarboxamide formyltransferase / IMP cyclohydrolase: purH (C4375_08080).
  IMP <=> Xanthosine 5'-phosphate. IMP + NAD+ + H2O <=> Xanthosine 5'-phosphate + NADH + H+ (R01130, EC 1.1.1.205). Catalysed by IMP dehydrogenase: C4375_00125.
  Xanthosine 5'-phosphate <=> Xanthine. Xanthosine 5'-phosphate + Diphosphate <=> Xanthine + 5-Phospho-alpha-D-ribose 1-diphosphate (R02142, EC 2.4.2.22, 2.4.2.8). Catalysed by hypoxanthine phosphoribosyltransferase: hpt (C4375_09950); xanthine phosphoribosyltransferase: C4375_15735.
  Xanthosine 5'-phosphate <=> Xanthosine. Xanthosine 5'-phosphate + H2O <=> Xanthosine + Orthophosphate (R02719, EC 3.1.3.5). Catalysed by 5'/3'-nucleotidase: surE (C4375_18510); 5'-nucleotidase / UDP-sugar diphosphatase: C4375_13020.
  Xanthosine <=> Xanthine. Xanthosine + Orthophosphate <=> Xanthine + alpha-D-Ribose 1-phosphate (R02297, EC 2.4.2.1). Catalysed by purine-nucleoside phosphorylase: C4375_04540; purine-nucleoside phosphorylase: deoD (C4375_09350).
  L-Asparagine <=> L-Aspartate. L-Asparagine + H2O <=> L-Aspartate + Ammonia (R00485, EC 3.5.1.1). Catalysed by L-asparaginase: C4375_10395, C4375_16540.
  Sulfate <=> Adenylyl sulfate. ATP + Sulfate <=> Diphosphate + Adenylyl sulfate (R00529, EC 2.7.7.4). Catalysed by bifunctional enzyme CysN/CysC: C4375_16140; sulfate adenylyltransferase subunit 2: C4375_16135.
  L-Asparagine <=> L-Aspartate. ATP + L-Aspartate + L-Glutamine + H2O <=> AMP + Diphosphate + L-Asparagine + L-Glutamate (R00578, EC 6.3.5.4). Catalysed by asparagine synthase (glutamine-hydrolysing): asnB (C4375_03890).
  N-Acetylornithine <=> L-Ornithine. N-Acetylornithine + H2O <=> Acetate + L-Ornithine (R00669, EC 3.5.1.16). Catalysed by acetylornithine deacetylase: C4375_12415.
  Ethanol <=> Acetaldehyde. Ethanol + NAD+ <=> Acetaldehyde + NADH + H+ (R00754, EC 1.1.1.1). Catalysed by S-(hydroxymethyl)glutathione dehydrogenase / alcohol dehydrogenase: C4375_16170.
  5-Phosphoribosylamine <=> 5-Phospho-alpha-D-ribose 1-diphosphate. 5-Phosphoribosylamine + Diphosphate + L-Glutamate <=> L-Glutamine + 5-Phospho-alpha-D-ribose 1-diphosphate + H2O (R01072, EC 2.4.2.14). Catalysed by amidophosphoribosyltransferase: C4375_00070.
  L-Leucine <=> 4-Methyl-2-oxopentanoate. L-Leucine + 2-Oxoglutarate <=> 4-Methyl-2-oxopentanoate + L-Glutamate (R01090, EC 2.6.1.42). Catalysed by branched-chain amino acid aminotransferase: C4375_13505.
  Butanoyl-CoA <=> Crotonoyl-CoA. Butanoyl-CoA + NAD+ <=> Crotonoyl-CoA + NADH + H+ (R01171, EC 1.3.1.44). Catalysed by enoyl-[acyl-carrier protein] reductase / trans-2-enoyl-CoA reductase (NAD+): C4375_12650.
  alpha-D-Glucose <=> beta-D-Glucose (R01602, EC 5.1.3.3). Catalysed by aldose 1-epimerase: C4375_05025, C4375_07550.
  Apo-[acyl-carrier protein] <=> Acyl-carrier protein. CoA + Apo-[acyl-carrier protein] <=> Adenosine 3',5'-bisphosphate + Acyl-carrier protein (R01625, EC 2.7.8.7). Catalysed by holo-[acyl-carrier protein] synthase: C4375_19330.
  (S)-3-Hydroxybutanoyl-CoA <=> Acetoacetyl-CoA. (S)-3-Hydroxybutanoyl-CoA + NAD+ <=> Acetoacetyl-CoA + NADH + H+ (R01975, EC 1.1.1.35). Catalysed by 3-hydroxyacyl-CoA dehydrogenase / enoyl-CoA hydratase / 3-hydroxybutyryl-CoA epimerase: C4375_10145.
  N-Acetylornithine <=> N-Acetyl-L-glutamate 5-semialdehyde. N-Acetylornithine + 2-Oxoglutarate <=> N-Acetyl-L-glutamate 5-semialdehyde + L-Glutamate (R02283, EC 2.6.1.11). Catalysed by acetylornithine/N-succinyldiaminopimelate aminotransferase: C4375_05170.
  Prunasin <=> Mandelonitrile. Prunasin + H2O <=> Mandelonitrile + D-Glucose (R02558, EC 3.2.1.21). Catalysed by beta-glucosidase: C4375_18445; beta-glucosidase: C4375_03310.
  Prunasin <=> Amygdalin. Prunasin + D-Glucose <=> Amygdalin + H2O (R02985, EC 3.2.1.21). Catalysed by beta-glucosidase: C4375_18445; beta-glucosidase: C4375_03310.
  (S)-3-Hydroxybutanoyl-CoA <=> Crotonoyl-CoA. (S)-3-Hydroxybutanoyl-CoA <=> Crotonoyl-CoA + H2O (R03026, EC 4.2.1.150, 4.2.1.17). Catalysed by short-chain-enoyl-CoA hydratase: C4375_14220; 3-hydroxyacyl-CoA dehydrogenase / enoyl-CoA hydratase / 3-hydroxybutyryl-CoA epimerase: C4375_10145.
  5-Phosphoribosylamine <=> 5'-Phosphoribosylglycinamide. ATP + 5-Phosphoribosylamine + Glycine <=> ADP + Orthophosphate + 5'-Phosphoribosylglycinamide (R04144, EC 6.3.4.13). Catalysed by phosphoribosylamine---glycine ligase: C4375_02940.
  5'-Phosphoribosylglycinamide <=> 5'-Phosphoribosyl-N-formylglycinamide. 10-Formyltetrahydrofolate + 5'-Phosphoribosylglycinamide <=> Tetrahydrofolate + 5'-Phosphoribosyl-N-formylglycinamide (R04325, EC 2.1.2.2). Catalysed by phosphoribosylglycinamide formyltransferase 1: C4375_17635.
  5'-Phosphoribosyl-N-formylglycinamide <=> 2-(Formamido)-N1-(5'-phosphoribosyl)acetamidine. ATP + 5'-Phosphoribosyl-N-formylglycinamide + L-Glutamine + H2O <=> ADP + Orthophosphate + 2-(Formamido)-N1-(5'-phosphoribosyl)acetamidine + L-Glutamate (R04463, EC 6.3.5.3). Catalysed by phosphoribosylformylglycinamidine synthase subunit PurS: C4375_15615; phosphoribosylformylglycinamidine synthase subunit PurQ / glutaminase: C4375_15605; phosphoribosylformylglycinamidine synthase subunit PurL: C4375_15595.
  2-(Formamido)-N1-(5'-phosphoribosyl)acetamidine <=> Aminoimidazole ribotide. ATP + 2-(Formamido)-N1-(5'-phosphoribosyl)acetamidine <=> ADP + Orthophosphate + Aminoimidazole ribotide (R04208, EC 6.3.3.1). Catalysed by phosphoribosylformylglycinamidine cyclo-ligase: C4375_17640.
  Aminoimidazole ribotide <=> 5-Carboxyamino-1-(5-phospho-D-ribosyl)imidazole. ATP + Aminoimidazole ribotide + HCO3- <=> ADP + Orthophosphate + 5-Carboxyamino-1-(5-phospho-D-ribosyl)imidazole (R07404, EC 6.3.4.18). Catalysed by 5-(carboxyamino)imidazole ribonucleotide synthase: C4375_10705.
  5-Carboxyamino-1-(5-phospho-D-ribosyl)imidazole <=> 1-(5-Phospho-D-ribosyl)-5-amino-4-imidazolecarboxylate (R07405, EC 5.4.99.18). Catalysed by 5-(carboxyamino)imidazole ribonucleotide mutase: purE (C4375_10700).
  1-(5-Phospho-D-ribosyl)-5-amino-4-imidazolecarboxylate <=> 1-(5'-Phosphoribosyl)-5-amino-4-(N-succinocarboxamide)-imidazole. ATP + 1-(5-Phospho-D-ribosyl)-5-amino-4-imidazolecarboxylate + L-Aspartate <=> ADP + Orthophosphate + 1-(5'-Phosphoribosyl)-5-amino-4-(N-succinocarboxamide)-imidazole (R04591, EC 6.3.2.6). Catalysed by phosphoribosylaminoimidazole-succinocarboxamide synthase: C4375_15620.
  1-(5'-Phosphoribosyl)-5-amino-4-(N-succinocarboxamide)-imidazole <=> 1-(5'-Phosphoribosyl)-5-amino-4-imidazolecarboxamide. 1-(5'-Phosphoribosyl)-5-amino-4-(N-succinocarboxamide)-imidazole <=> Fumarate + 1-(5'-Phosphoribosyl)-5-amino-4-imidazolecarboxamide (R04559, EC 4.3.2.2). Catalysed by adenylosuccinate lyase: C4375_15650.
  1-(5'-Phosphoribosyl)-5-amino-4-imidazolecarboxamide <=> 1-(5'-Phosphoribosyl)-5-formamido-4-imidazolecarboxamide. 10-Formyltetrahydrofolate + 1-(5'-Phosphoribosyl)-5-amino-4-imidazolecarboxamide <=> Tetrahydrofolate + 1-(5'-Phosphoribosyl)-5-formamido-4-imidazolecarboxamide (R04560, EC 2.1.2.3). Catalysed by phosphoribosylaminoimidazolecarboxamide formyltransferase / IMP cyclohydrolase: purH.
  (2S,3S)-3-Hydroxy-2-methylbutanoyl-CoA <=> 2-Methylacetoacetyl-CoA. (2S,3S)-3-Hydroxy-2-methylbutanoyl-CoA + NAD+ <=> 2-Methylacetoacetyl-CoA + NADH + H+ (R04203, EC 1.1.1.35). Catalysed by 3-hydroxyacyl-CoA dehydrogenase / enoyl-CoA hydratase / 3-hydroxybutyryl-CoA epimerase: C4375_10145.
  (2S,3S)-3-Hydroxy-2-methylbutanoyl-CoA <=> 2-Methylbut-2-enoyl-CoA. (2S,3S)-3-Hydroxy-2-methylbutanoyl-CoA <=> 2-Methylbut-2-enoyl-CoA + H2O (R04204, EC 4.2.1.17). Catalysed by 3-hydroxyacyl-CoA dehydrogenase / enoyl-CoA hydratase / 3-hydroxybutyryl-CoA epimerase: C4375_10145.
  2-Octaprenyl-6-methoxy-1,4-benzoquinone <=> 2-Octaprenyl-3-methyl-6-methoxy-1,4-benzoquinone. 2-Octaprenyl-6-methoxy-1,4-benzoquinone + S-Adenosyl-L-methionine <=> 2-Octaprenyl-3-methyl-6-methoxy-1,4-benzoquinone + S-Adenosyl-L-homocysteine (R04990). Catalysed by demethylmenaquinone methyltransferase / 2-methoxy-6-polyprenyl-1,4-benzoquinol methylase: C4375_06815.
  2-Octaprenyl-3-methyl-5-hydroxy-6-methoxy-1,4-benzoquinone <=> Ubiquinone-8. 2-Octaprenyl-3-methyl-5-hydroxy-6-methoxy-1,4-benzoquinone + S-Adenosyl-L-methionine <=> Ubiquinone-8 + S-Adenosyl-L-homocysteine (R05614, EC 2.1.1.64). Catalysed by 2-polyprenyl-6-hydroxyphenyl methylase / 3-demethylubiquinone-9 3-methyltransferase: C4375_09640.
  dTDP-6-deoxy-beta-L-talose <=> dTDP-L-rhamnose (R10279, EC 5.1.3.25). Catalysed by dTDP-L-rhamnose 4-epimerase: C4375_05605.
  UDP-glucose <=> D-Glucose 1-phosphate. UTP + D-Glucose 1-phosphate <=> Diphosphate + UDP-glucose (R00289, EC 2.7.7.9). Catalysed by UTP--glucose-1-phosphate uridylyltransferase: galU (C4375_07705).
  D-Fructose <=> D-Fructose 6-phosphate. ATP + D-Fructose <=> ADP + D-Fructose 6-phosphate (R00760, EC 2.7.1.4). Catalysed by fructokinase: C4375_09895.
  Sucrose <=> D-Fructose. Sucrose + H2O <=> D-Fructose + D-Glucose (R00801, EC 3.2.1.20, 3.2.1.26). Catalysed by alpha-glucosidase: C4375_03355; beta-fructofuranosidase: C4375_02305, C4375_03975.
  UDP-glucose <=> alpha,alpha'-Trehalose 6-phosphate. UDP-glucose + alpha-D-Glucose 6-phosphate <=> UDP + alpha,alpha'-Trehalose 6-phosphate (R02737, EC 2.4.1.15). Catalysed by trehalose 6-phosphate synthase: C4375_13070.
  alpha,alpha'-Trehalose 6-phosphate <=> alpha,alpha-Trehalose. alpha,alpha'-Trehalose 6-phosphate + H2O <=> alpha,alpha-Trehalose + Orthophosphate (R02778, EC 3.1.3.12). Catalysed by trehalose 6-phosphate phosphatase: otsB (C4375_13075).
  Prephytoene diphosphate <=> all-trans-Phytoene + Diphosphate (R07270, EC 2.5.1.32). Catalysed by 15-cis-phytoene synthase: C4375_18480.
  Enzyme N6-(dihydrolipoyl)lysine + NAD+ <=> Enzyme N6-(lipoyl)lysine + NADH + H+ (R07618, EC 1.8.1.4). Catalysed by dihydrolipoyl dehydrogenase: C4375_12795, lpdA.

Other genes on the map:
  C4375_02540: pyruvate, phosphate dikinase [K01006; EC 2.7.9.1]
  C4375_19220: phosphate acyltransferase PlsX [K03621; EC 2.3.1.274]

Modules complete in this genome:
  Valine/isoleucine biosynthesis, pyruvate => valine / 2-oxobutanoate => isoleucine (M00019)
  Cysteine biosynthesis, serine => cysteine (M00021)
  Shikimate pathway, phosphoenolpyruvate + erythrose-4P => chorismate (M00022)
  Tryptophan biosynthesis, chorismate => tryptophan (M00023)
  Glyoxylate cycle (M00012)
  Leucine biosynthesis, 2-oxoisovalerate => 2-oxoisocaproate (M00432)
